blankName (saracardoso/Metabolic_Models): Purine metabolism
Organism: Homo sapiens
104 reactions and 138 genes.

1. MAR03998, EC 3.6.1.5, 3.6.1.6
   ADP + H2O -> AMP + H+ + Pi  (cytosol)
   Genes: ENTPD2 or ENTPD1 or ENTPD3 or CANT1 or ENTPD5 or ENTPD8 or ENTPD4 or ENTPD6
   Evidence: PMID 11278936 Closed in the default model.

2. MAR04000, EC 4.6.1.1, 4.6.1.2
   ATP -> cAMP + PPi  (cytosol)
   Genes: (GUCY1B1 and GUCY1A1) or GUCY2C or ADCY2 or GUCY2F or ADCY7 or ADCY4 or GUCY2D or ADCY3 or ADCY10 or GUCY1A2 or ADCY8 or NPR2 or ADCY9 or ADCY1 or NPR1 or ADCY5 or ADCY6
   Evidence: PMID 10966920, 15659711

3. MAR04014, EC 3.1.4.17
   cAMP + H2O -> AMP + H+  (cytosol)
   Genes: PDE4A or PDE8A or PDE6C or PDE4C or PDE10A or PDE8B or PDE4D or PDE1A or PDE1B or PDE11A or PDE6A or PDE6B or IL18BP or PDE5A or PDE6H or PDE3B or PDE1C or PDE6D or PDE9A or PDE7B or PDE3A or PDE4B or PDE6G or PDE2A or PDE7A
   Evidence: PMID 10441464, 11368177, 14604994, 17324123, 3007144 Closed in the default model.

4. MAR04002, EC 2.7.4.3
   2 ADP <-> AMP + ATP  (cytosol)
   Genes: AK2 or AK6 or AK1 or AK7 or AK3 or AK5 or AK9 or AK4 or AK8 or TAF9
   Evidence: PMID 16798851, 1969292, 211388, 6182143, 6244157

5. MAR04004, EC 2.7.4.3
   2 ADP -> AMP + ATP  (mitochondria)
   Genes: AK2 or AK6 or AK1 or AK7 or AK3 or AK5 or AK9 or AK4 or AK8 or TAF9
   Evidence: PMID 16798851, 1969292, 211388, 6182143, 6244157 Closed in the default model.

6. MAR04010, EC 3.1.3.5
   AMP + H2O -> adenosine + Pi  (cytosol)
   Genes: ACP3 or NT5C2 or NT5C1A or NT5C3A or NT5C or NT5E or NT5C3B or RBAK or NT5C1B or NT5M or NT5C1B-RDH14
   Evidence: PMID 1550832 Closed in the default model.

7. MAR04012, EC 2.7.1.20, 2.7.1.74
   adenosine + ATP -> ADP + AMP + H+  (cytosol)
   Genes: ADK or DCK
   Evidence: PMID 132087, 3030413, 6315069

8. MAR04481, EC 3.5.4.4
   adenosine + H2O -> inosine + NH3  (cytosol)
   Genes: ADA2 or ADA
   Evidence: PMID 15016824 Closed in the default model.

9. MAR04574, EC 2.4.2.1
   inosine + Pi <-> hypoxanthine + ribose-1-phosphate  (cytosol)
   Genes: PNP
   Evidence: PMID 2301, 37803

10. MAR04418, EC 2.4.2.8
   IMP + PPi <-> hypoxanthine + PRPP  (cytosol)
   Genes: HPRT1
   Evidence: PMID 16861950

11. MAR04519, EC 1.17.1.4
   H2O + hypoxanthine + NAD+ -> H+ + NADH + xanthine  (cytosol)
   Genes: XDH
   Evidence: PMID 2713424, 8248161 Closed in the default model.

12. MAR04646, EC 1.17.1.4
   H2O + NAD+ + xanthine -> H+ + NADH + urate  (cytosol)
   Genes: XDH
   Evidence: PMID 11246119, 12632927

13. MAR06602, EC 1.11.1.7
   H2O2 + urate -> alloxan + 2 H+ + urea  (cytosol)
   Genes: PRDX6 or EPX or PXDN or PXDNL or LPO
   Evidence: PMID 10600166 Closed in the default model.

14. MAR06605
   H2O + urate radical <-> hydroxide + urate  (cytosol)
   Evidence: PMID 8325534

15. MAR06606
   ascorbate + urate radical <-> monodehydroascorbate + urate  (cytosol)
   Evidence: PMID 8325534

16. MAR06611, EC 1.7.3.3
   H2O + O2 + urate <-> 5-hydroxyisourate + H2O2  (cytosol)

17. MAR06610
   5-hydroxyisourate + H2O -> allantoin + CO2  (cytosol)
   Evidence: PMID 8248161, 11342423

18. RE2591C, EC 2.5.1.18
   urate -> H+ + urate radical  (cytosol)
   Evidence: PMID 8325534 Closed in the default model.

19. MAR06607
   H2O + urate radical -> hydroxyl radical + urate  (cytosol) Closed in the default model.

20. MAR04649, EC 1.17.3.2
   H2O + O2 + xanthine -> H2O2 + urate  (cytosol)
   Genes: XDH
   Evidence: PMID 16087479, 1643670, 16756494, 18600557, 8343533 Closed in the default model.

21. MAR04663, EC 2.4.2.1
   Pi + xanthosine <-> ribose-1-phosphate + xanthine  (cytosol)
   Genes: PNP
   Evidence: PMID 2301, 37803

22. MAR04651, EC 2.4.2.15, 2.4.2.1
   guanosine + Pi <-> guanine + ribose-1-phosphate  (cytosol)
   Genes: PNP
   Evidence: PMID 2301, 37803

23. MAR04452, EC 2.4.2.8
   GMP + PPi <-> guanine + PRPP  (cytosol)
   Genes: HPRT1
   Evidence: PMID 15178494, 17081813, 7402756

24. MAR04518, EC 3.5.4.3
   guanine + H2O -> NH3 + xanthine  (cytosol)
   Genes: GDA
   Evidence: PMID 10348987, 14342518, 16742482, 4821397, 4822729, 950009 Closed in the default model.

25. MAR04664, EC 2.4.2.22
   PRPP + xanthine -> PPi + xanthosine-5-phosphate  (cytosol)
   Genes: HPRT1

26. MAR04046, EC 6.3.5.2
   ATP + glutamine + H2O + xanthosine-5-phosphate -> AMP + glutamate + GMP + 2 H+ + PPi  (cytosol)
   Genes: GMPS
   Evidence: PMID 3436958, 6260205, 8089153

27. MAR04020, EC 2.7.4.8
   ADP + GDP <-> ATP + GMP  (cytosol)
   Genes: GUK1
   Evidence: PMID 8663313

28. MAR04419, EC 1.7.1.7
   GMP + H+ + NADPH -> IMP + NADP+ + NH3  (cytosol)
   Genes: GMPR2 or GMPR
   Evidence: PMID 12009299, 12669231 Closed in the default model.

29. MAR04038, EC 3.5.4.10
   FAICAR <-> H2O + IMP  (cytosol)
   Genes: ATIC
   Evidence: PMID 8567683, 9332377

30. MAR04040, EC 1.1.1.205
   H2O + IMP + NAD+ -> H+ + NADH + xanthosine-5-phosphate  (cytosol)
   Genes: IMPDH1 or IMPDH2
   Evidence: PMID 4371273 Closed in the default model.

31. MAR04453, EC 6.3.4.1
   ATP + NH3 + xanthosine-5-phosphate -> AMP + GMP + H+ + PPi  (cytosol)
   Genes: GMPS
   Evidence: PMID 6260205, 6698284, 7559506, 7706277, 8089153

32. MAR04449, EC 3.1.3.5
   GMP + H2O -> guanosine + Pi  (cytosol)
   Genes: ACP3 or NT5C2 or NT5C1A or NT5C3A or NT5C or NT5E or NT5C3B or RBAK or NT5C1B or NT5M or NT5C1B-RDH14
   Evidence: PMID 10899995 Closed in the default model.

33. MAR04705, EC 3.1.3.5
   H2O + xanthosine-5-phosphate -> Pi + xanthosine  (cytosol)
   Genes: ACP3 or NT5C2 or NT5C1A or NT5C3A or NT5C or NT5E or NT5C3B or RBAK or NT5C1B or NT5M or NT5C1B-RDH14
   Evidence: PMID 11690631, 17405878, 6284244, 7999131 Closed in the default model.

34. MAR04042, EC 6.3.4.4
   aspartate + GTP + IMP -> adenylosuccinate + GDP + 2 H+ + Pi  (cytosol)
   Genes: ADSS2 or ADSS1
   Evidence: PMID 1592113 Closed in the default model.

35. MAR04417, EC 3.1.3.5
   H2O + IMP -> inosine + Pi  (cytosol)
   Genes: ACP3 or NT5C2 or NT5C1A or NT5C3A or NT5C or NT5E or NT5C3B or RBAK or NT5C1B or NT5M or NT5C1B-RDH14
   Evidence: PMID 11690631, 7999131 Closed in the default model.

36. Insosine Kinase
   ATP + inosine -> ADP + H+ + IMP  (cytosol) Closed in the default model.

37. MAR04603, EC 2.4.2.1, 2.4.2.4
   2-deoxy-D-ribose-1-phosphate + guanine <-> deoxyguanosine + Pi  (cytosol)
   Genes: TYMP or PNP
   Evidence: PMID 2301, 37803

38. MAR04600, EC 2.7.1.113
   ATP + deoxyguanosine -> ADP + dGMP + H+  (cytosol)
   Genes: DGUOK
   Evidence: PMID 15748706

39. MAR04602, EC 3.1.3.5
   dGMP + H2O -> deoxyguanosine + Pi  (cytosol)
   Genes: ACP3 or NT5C2 or NT5C1A or NT5C3A or NT5C or NT5E or NT5C3B or RBAK or NT5C1B or NT5M or NT5C1B-RDH14
   Evidence: PMID 11690631, 17405878, 6284244, 7999131 Closed in the default model.

40. MAR05353, EC 2.7.4.8
   ADP + dGDP <-> ATP + dGMP  (cytosol)
   Genes: GUK1
   Evidence: PMID 164875, 211390, 3024975, 4307347, 5552394

41. MAR04085, EC 2.4.2.7
   AMP + PPi <-> adenine + PRPP  (cytosol)
   Genes: APRT
   Evidence: PMID 6778226, 692402

42. MAR04695, EC 2.4.2.1, 2.4.2.4
   2-deoxy-D-ribose-1-phosphate + adenine -> deoxyadenosine + Pi  (cytosol)
   Genes: TYMP or PNP
   Evidence: PMID 2301, 37803 Closed in the default model.

43. MAR04694, EC 3.5.4.4
   deoxyadenosine + H2O -> deoxyinosine + NH3  (cytosol)
   Genes: ADA2 or ADA
   Evidence: PMID 12381379, 4625871, 9388 Closed in the default model.

44. MAR04709, EC 2.4.2.1, 2.4.2.4
   2-deoxy-D-ribose-1-phosphate + hypoxanthine <-> deoxyinosine + Pi  (cytosol)
   Genes: TYMP or PNP
   Evidence: PMID 2301, 37803

45. MAR09797
   adenine + H2O -> hypoxanthine + NH3  (cytosol) Closed in the default model.

46. MAR04520, EC 1.17.3.2
   H2O + hypoxanthine + O2 -> H2O2 + xanthine  (cytosol)
   Genes: XDH
   Evidence: PMID 11993848, 1643670, 3010873, 8343533 Closed in the default model.

47. MAR04406, EC 2.4.2.14
   glutamine + H2O + PRPP -> 5-phosphoribosylamine + glutamate + PPi  (cytosol)
   Genes: PPAT
   Evidence: PMID 447621, 8380692

48. MAR04799, EC 6.3.4.13
   5-phosphoribosylamine + ATP + glycine -> ADP + GAR + H+ + Pi  (cytosol)
   Genes: GART
   Evidence: PMID 8299947

49. Adenosine Kinase
   adenosine + GTP -> AMP + GDP + H+  (cytosol)
   Evidence: PMID 16816105, 17403938 Closed in the default model.

50. Adenosine Kinase
   adenosine + dGTP -> AMP + dGDP + H+  (cytosol)
   Evidence: PMID 16816105, 17403938 Closed in the default model.

51. MAR04573, EC 2.7.1.40
   dGDP + H+ + PEP -> dGTP + pyruvate  (cytosol)
   Genes: PKM or PKLR
   Evidence: PMID 1009117, 7154942

52. MAR04570, EC 2.7.4.6
   ADP + dGTP -> ATP + dGDP  (cytosol)
   Genes: NME1-NME2 or NME3 or NME4 or NME5 or NME7 or NME6 or NME1 or NME2
   Evidence: PMID 11768308, 2546816, 2832402 Closed in the default model.

53. MAR04081, EC 3.1.3.5
   AMP + H2O -> adenosine + Pi  (extracellular)
   Genes: ACP3 or NT5C2 or NT5C1A or NT5C3A or NT5C or NT5E or NT5C3B or RBAK or NT5C1B or NT5M or NT5C1B-RDH14
   Evidence: PMID 1550832 Closed in the default model.

54. MAR04482, EC 3.5.4.4
   adenosine + H2O -> inosine + NH3  (extracellular)
   Genes: ADA2 or ADA
   Evidence: PMID 15016824

55. MAR04082, EC 3.1.3.5
   AMP + H2O -> adenosine + Pi  (mitochondria)
   Genes: ACP3 or NT5C2 or NT5C1A or NT5C3A or NT5C or NT5E or NT5C3B or RBAK or NT5C1B or NT5M or NT5C1B-RDH14
   Evidence: PMID 1550832 Closed in the default model.

56. MAR04022, EC 4.6.1.1, 4.6.1.2
   GTP -> cGMP + PPi  (cytosol)
   Genes: (GUCY1B1 and GUCY1A1) or GUCY2C or ADCY2 or GUCY2F or ADCY7 or ADCY4 or GUCY2D or ADCY3 or ADCY10 or GUCY1A2 or ADCY8 or NPR2 or ADCY9 or ADCY1 or NPR1 or ADCY5 or ADCY6
   Evidence: PMID 11952099

57. MAR04048, EC 3.1.4.17, 3.1.4.35
   cGMP + H2O -> GMP + H+  (cytosol)
   Genes: PDE4A or PDE8A or PDE6C or PDE4C or PDE10A or PDE8B or PDE4D or PDE1A or PDE1B or PDE11A or PDE6A or PDE6B or IL18BP or PDE5A or PDE6H or PDE3B or PDE1C or PDE6D or PDE9A or PDE7B or PDE3A or PDE4B or PDE6G or PDE2A or PDE7A
   Evidence: PMID 14604994 Closed in the default model.

58. MAR04080, EC 3.5.4.17, 3.5.4.6
   AMP + H2O -> IMP + NH3  (cytosol)
   Genes: AMPD2 or AMPD1 or AMPD3
   Evidence: PMID 12482028, 7034783 Closed in the default model.

59. MAR04086, EC 2.4.2.7
   AMP + PPi <-> adenine + PRPP  (extracellular)
   Genes: APRT
   Evidence: PMID 6778226, 692402

60. MAR04134, EC 3.6.1.5, 3.6.1.6, 3.6.1.42
   GDP + H2O -> GMP + H+ + Pi  (extracellular)
   Genes: ENTPD2 or ENTPD1 or ENTPD3 or CANT1 or ENTPD5 or ENTPD8 or ENTPD4 or ENTPD6
   Evidence: PMID 8529670

61. MAR04450, EC 3.1.3.5
   GMP + H2O -> guanosine + Pi  (extracellular)
   Genes: ACP3 or NT5C2 or NT5C1A or NT5C3A or NT5C or NT5E or NT5C3B or RBAK or NT5C1B or NT5M or NT5C1B-RDH14
   Evidence: PMID 10899995

62. MAR04135, EC 2.7.4.8
   ADP + GDP <-> ATP + GMP  (mitochondria)
   Genes: GUK1
   Evidence: PMID 8663313

63. MAR04451, EC 2.7.1.73
   ADP + GMP + H+ -> ATP + guanosine  (mitochondria)

64. MAR04168, EC 3.6.1.19, 3.6.1.8
   GTP + H2O -> GMP + H+ + PPi  (cytosol)
   Genes: ITPA
   Evidence: PMID 11278832, 4310599

65. MAR04171, EC 2.7.1.40
   GDP + H+ + PEP -> GTP + pyruvate  (cytosol)
   Genes: PKM or PKLR
   Evidence: PMID 1009117, 7154942 Closed in the default model.

66. MAR04290, EC 3.6.1.5
   H2O + ITP -> H+ + IDP + Pi  (extracellular)
   Genes: ENTPD1 or ENTPD3 or ENTPD8
   Evidence: PMID 15652174, 16752921, 17095758 Closed in the default model.

67. MAR04412, EC 4.3.2.2
   AMP + fumarate -> adenylosuccinate  (cytosol)
   Genes: TNRC6B or ADSL
   Evidence: PMID 1872474 Closed in the default model.

68. MAR04486, EC 2.7.1.1
   glucose + ITP -> glucose-6-phosphate + H+ + IDP  (cytosol)
   Genes: HKDC1 or HK1 or HK2 or HK3
   Evidence: PMID 16906315, 7061426, 7150652, 8717435 Closed in the default model.

69. MAR04488, EC 2.7.1.1
   fructose + ITP -> fructose-6-phosphate + H+ + IDP  (cytosol)
   Genes: HKDC1 or HK1 or HK2 or HK3
   Evidence: PMID 16906315, 7061426, 7150652, 8717435 Closed in the default model.

70. MAR04492, EC 2.7.1.1
   ITP + mannose -> H+ + IDP + mannose-6-phosphate  (cytosol)
   Genes: HKDC1 or HK1 or HK2 or HK3
   Evidence: PMID 16906315, 7061426, 7150652, 8717435 Closed in the default model.

71. MAR04495, EC 2.7.1.1
   glucosamine + ITP -> glucosamine-6-phosphate + H+ + IDP  (cytosol)
   Genes: HKDC1 or HK1 or HK2 or HK3
   Evidence: PMID 16906315, 7061426, 7150652, 8717435 Closed in the default model.

72. MAR04611, EC 1.17.4.1
   ATP + thioredoxin -> dATP + H2O + oxidized thioredoxin  (cytosol)
   Genes: (RRM2B and TXN2 and RRM1 and RRM2) or (RRM2B and TXN and RRM1 and RRM2)
   Evidence: PMID 6121703, 8074691

73. MAR04487, EC 2.7.1.1
   dATP + glucose -> dADP + glucose-6-phosphate + H+  (cytosol)
   Genes: HKDC1 or HK1 or HK2 or HK3
   Evidence: PMID 16906315, 7061426, 7150652, 8717435 Closed in the default model.

74. MAR04421, EC 2.7.1.40
   dADP + H+ + PEP -> dATP + pyruvate  (cytosol)
   Genes: PKM or PKLR
   Evidence: PMID 1009117, 7154942 Closed in the default model.

75. MAR04489, EC 2.7.1.1
   dATP + fructose -> dADP + fructose-6-phosphate + H+  (cytosol)
   Genes: HKDC1 or HK1 or HK2 or HK3
   Evidence: PMID 16906315, 7061426, 7150652, 8717435 Closed in the default model.

76. MAR04480, EC 2.7.4.11, 2.7.4.3
   ADP + dADP -> ATP + dAMP  (cytosol)
   Genes: AK2 or ACADVL or AK6 or ACOX3 or AK1 or ACADM or AK7 or AK3 or ACAD8 or AK5 or AK9 or AK4 or AK8 or ACAD9
   Evidence: PMID 11768308 Closed in the default model.

77. MAR04632, EC 3.1.3.5
   dAMP + H2O -> deoxyadenosine + Pi  (cytosol)
   Genes: ACP3 or NT5C2 or NT5C1A or NT5C3A or NT5C or NT5E or NT5C3B or RBAK or NT5C1B or NT5M or NT5C1B-RDH14
   Evidence: PMID 11690631, 17405878, 6284244, 7999131 Closed in the default model.

78. MAR04493, EC 2.7.1.1
   dATP + mannose -> dADP + H+ + mannose-6-phosphate  (cytosol)
   Genes: HKDC1 or HK1 or HK2 or HK3
   Evidence: PMID 16906315, 7061426, 7150652, 8717435 Closed in the default model.

79. MAR04496, EC 2.7.1.1
   dATP + glucosamine -> dADP + glucosamine-6-phosphate + H+  (cytosol)
   Genes: HKDC1 or HK1 or HK2 or HK3
   Evidence: PMID 16906315, 7061426, 7150652, 8717435

80. MAR04044, EC 2.7.4.6
   ADP + dATP -> ATP + dADP  (cytosol)
   Genes: NME1-NME2 or NME3 or NME4 or NME5 or NME7 or NME6 or NME1 or NME2
   Evidence: PMID 11768308 Closed in the default model.

81. MAR04612, EC 1.17.4.1
   ADP + thioredoxin -> dADP + H2O + oxidized thioredoxin  (cytosol)
   Genes: (RRM2B and TXN2 and RRM1 and RRM2) or (RRM2B and TXN and RRM1 and RRM2)
   Evidence: PMID 6121703, 8074691

82. MAR04614, EC 1.17.4.1
   GTP + thioredoxin -> dGTP + H2O + oxidized thioredoxin  (cytosol)
   Genes: (RRM2B and TXN2 and RRM1 and RRM2) or (RRM2B and TXN and RRM1 and RRM2)
   Evidence: PMID 6121703, 8074691

83. MAR04615, EC 1.17.4.1
   GDP + thioredoxin -> dGDP + H2O + oxidized thioredoxin  (cytosol)
   Genes: (RRM2B and TXN2 and RRM1 and RRM2) or (RRM2B and TXN and RRM1 and RRM2)
   Evidence: PMID 6121703, 8074691

84. MAR04617, EC 1.17.4.1
   CTP + thioredoxin -> dCTP + H2O + oxidized thioredoxin  (cytosol)
   Genes: (RRM2B and TXN2 and RRM1 and RRM2) or (RRM2B and TXN and RRM1 and RRM2)
   Evidence: PMID 6121703, 8074691

85. MAR04618, EC 1.17.4.1
   thioredoxin + UTP -> dUTP + H2O + oxidized thioredoxin  (cytosol)
   Genes: (RRM2B and TXN2 and RRM1 and RRM2) or (RRM2B and TXN and RRM1 and RRM2)
   Evidence: PMID 6121703, 8074691

86. MAR04619, EC 1.17.4.1
   CDP + thioredoxin -> dCDP + H2O + oxidized thioredoxin  (cytosol)
   Genes: (RRM2B and TXN2 and RRM1 and RRM2) or (RRM2B and TXN and RRM1 and RRM2)
   Evidence: PMID 6121703, 8074691

87. MAR04621, EC 1.17.4.1
   thioredoxin + UDP -> dUDP + H2O + oxidized thioredoxin  (cytosol)
   Genes: (RRM2B and TXN2 and RRM1 and RRM2) or (RRM2B and TXN and RRM1 and RRM2)
   Evidence: PMID 6121703, 8074691

88. MAR04804, EC 4.1.1.21
   5-phosphoribosyl-4-carboxy-5-aminoimidazole + H+ <-> AIR + CO2  (cytosol)
   Genes: PAICS
   Evidence: PMID 4772278

89. MAR04808, EC 6.3.5.3
   ATP + glutamine + H2O + N-formyl-GAR -> 5-phosphoribosylformylglycinamidine + ADP + glutamate + H+ + Pi  (cytosol)
   Genes: PFAS
   Evidence: PMID 6722784

90. MAR04802, EC 6.3.3.1
   5-phosphoribosylformylglycinamidine + ATP -> ADP + AIR + 2 H+ + Pi  (cytosol)
   Genes: GART
   Evidence: PMID 4084560

91. MAR04810, EC 6.3.2.6
   5-phosphoribosyl-4-carboxy-5-aminoimidazole + aspartate + ATP -> ADP + H+ + Pi + SAICAR  (cytosol)
   Genes: PAICS
   Evidence: PMID 17224163

92. MAR04812, EC 4.3.2.2
   AICAR + fumarate <-> SAICAR  (cytosol)
   Genes: TNRC6B or ADSL
   Evidence: PMID 1872474

93. MAR04814, EC 2.1.2.3
   10-formyl-THF + AICAR <-> FAICAR + THF  (cytosol)
   Genes: ATIC
   Evidence: PMID 11381136

94. MAR05301, EC 2.7.1.48
   GTP + uridine -> GDP + H+ + UMP  (cytosol)
   Genes: UCK1 or UCK2 or UCKL1 Closed in the default model.

95. MAR06603, EC 1.11.1.7
   H2O2 + urate <-> alloxan + 2 H+ + urea  (extracellular)
   Genes: PRDX6 or EPX or PXDN or PXDNL or LPO
   Evidence: PMID 10600166

96. MAR07144, EC 3.6.1.13, 3.6.1.53
   ADP-ribose + H2O -> AMP + 2 H+ + ribose-5-phosphate  (cytosol)
   Genes: TRPM2 or NUDT5 or ADPRM or NUDT9 Closed in the default model.

97. MAR08755, EC 1.17.3.2
   H2O + hypoxanthine + O2 -> H2O2 + xanthine  (peroxisome)
   Genes: XDH Closed in the default model.

98. MAR04648, EC 1.17.1.4
   H2O + NAD+ + xanthine -> H+ + NADH + urate  (peroxisome)
   Genes: XDH
   Evidence: PMID 11246119, 12632927 Closed in the default model.

99. MAR04650, EC 1.17.3.2
   H2O + O2 + xanthine -> H2O2 + urate  (peroxisome)
   Genes: XDH
   Evidence: PMID 16087479, 1643670, 16756494, 18600557, 8343533 Closed in the default model.

100. MAR04016, EC 2.7.4.6
   ADP + GTP -> ATP + GDP  (cytosol)
   Genes: NME1-NME2 or NME3 or NME4 or NME5 or NME7 or NME6 or NME1 or NME2
   Evidence: PMID 11768308 Closed in the default model.

101. MAR04018, EC 2.7.4.6
   ADP + GTP -> ATP + GDP  (mitochondria)
   Genes: NME1-NME2 or NME3 or NME4 or NME5 or NME7 or NME6 or NME1 or NME2
   Evidence: PMID 11768308 Closed in the default model.

102. MAR04291, EC 2.7.4.6
   ADP + ITP -> ATP + IDP  (cytosol)
   Genes: NME1-NME2 or NME3 or NME4 or NME5 or NME7 or NME6 or NME1 or NME2
   Evidence: PMID 11768308 Closed in the default model.

103. MAR04420, EC 2.7.4.6
   ADP + dATP -> ATP + dADP  (mitochondria)
   Genes: NME1-NME2 or NME3 or NME4 or NME5 or NME7 or NME6 or NME1 or NME2
   Evidence: PMID 11768308 Closed in the default model.

104. MAR04572, EC 2.7.4.6
   ADP + dGTP -> ATP + dGDP  (mitochondria)
   Genes: NME1-NME2 or NME3 or NME4 or NME5 or NME7 or NME6 or NME1 or NME2
   Evidence: PMID 11768308, 2546816, 2832402 Closed in the default model.